COA SYNTHESIS in Eubacterium ventriosum ATCC 27560
Subsystem of MegaModel for ASV01281;seqs=8341;samples=151 from 1 members (ModelSEED/MicrobiomeNotebooks), a genome-scale metabolic model of Eubacterium ventriosum ATCC 27560. It holds 4 reactions and 4 genes.
The model file names no subsystems; reactions are grouped by the subsystem or pathway that their identifiers have in BiGG, VMH, KEGG or MetaCyc, so a group may be only a fragment of its pathway.

- 2-Dehydropantoate + proton + Nicotinamide adenine dinucleotide phosphate - reduced ⇌ (R)-Pantoate + Nicotinamide adenine dinucleotide phosphate in the cytosol. 2 dehydropantoate 2 reductase (EC 1.1.1.169), encoded by 411463.4.peg.942. MetaNetX MNXR1788.
- pantetheine + ATP ⇌ ADP + proton + Pantetheine 4-phosphate in the cytosol. ATP:Pantothenate 4-Phosphotransferase (EC 2.7.1.33), encoded by 411463.4.2061_9.peg. MetaNetX MNXR5843.
- ATP + proton + Pantetheine 4-phosphate → Dephospho-CoA + Diphosphate in the cytosol. Phosphopantetheine Adenylyltransferase (Ec 2.7.7.3), encoded by 411463.4.1865_15.peg. MetaNetX MNXR4514.
- D-4-Phosphopantothenate + CTP + L-cysteine → N-((R)-4-Phosphopantothenoyl)-L-cysteine + CMP + proton + Diphosphate in the cytosol. (R)-4-Phosphopantothenate:L-Cysteine Ligase Ec:6.3.2.5, encoded by 411463.4.587.peg. MetaNetX MNXR4400.

Genes: 411463.4.peg.942, 411463.4.1865_15.peg, 411463.4.2061_9.peg, 411463.4.587.peg